# Acarbose and validamycin biosynthesis - Bifidobacterium animalis RH
KEGG pathway banm00525
Organism: Bifidobacterium animalis RH (Prokaryotes > Bacteria > Actinomycetota > Bifidobacterium)
The steps and any description are KEGG's general ones. This genome's genes are matched to them by orthology.
Class: Metabolism > Biosynthesis of other secondary metabolites

[Reactions]
  D-Glucose 1-phosphate => dTDP-glucose. dTTP + D-Glucose 1-phosphate <=> Diphosphate + dTDP-glucose (R02328, EC 2.7.7.24). Catalysed by glucose-1-phosphate thymidylyltransferase: EN10_06965.
  dTDP-glucose => dTDP-4-oxo-6-deoxy-D-glucose. dTDP-glucose <=> dTDP-4-oxo-6-deoxy-D-glucose + H2O (R06513, EC 4.2.1.46). Catalysed by dTDP-glucose 4,6-dehydratase: EN10_06975.
